One subsystem of lane122s000533_bin.10.p (franciscozorrilla/soil_auxo), a genome-scale metabolic model of an organism or community that the file does not name: 25 reactions and 22 genes.
The model file names no subsystems; reactions are grouped by the subsystem or pathway that their identifiers have in BiGG, VMH, KEGG or MetaCyc, so a group may be only a fragment of its pathway.

1. L arabinitol transport via passive diffusion
   L Arabinitol [extracellular space] ⇌ L Arabinitol [cytosol]
   MetaNetX MNXR95190

2. Acetaldehyde reversible transport
   Acetaldehyde [extracellular space] ⇌ Acetaldehyde [cytosol]
   Genes: none (spontaneous)
   MetaNetX MNXR95212

3. N-acetyl-D-mannosamine transport via PTS
   N-Acetyl-D-mannosamine [extracellular space] + Phosphoenolpyruvate [cytosol] → N-Acetyl-D-mannosamine 6-phosphate [cytosol] + Pyruvate [cytosol]
   MetaNetX MNXR95275

4. L arganine reversible transport via proton symport
   L-Arginine [extracellular space] + H+ [extracellular space] → L-Arginine [cytosol] + H+ [cytosol]
   Genes: NODE_4_length_253339_cov_218_784741_132
   MetaNetX MNXR95953

5. CO2 transporter via diffusion
   CO2 [extracellular space] ⇌ CO2 [cytosol]
   Genes: none (spontaneous)
   MetaNetX MNXR96810

6. Deoxyribose transport via ABC system
   ATP [cytosol] + Deoxyribose [extracellular space] + H2O [cytosol] → ADP [cytosol] + Deoxyribose [cytosol] + H+ [cytosol] + Phosphate [cytosol]
   Genes: NODE_3_length_481257_cov_229_487344_240 and NODE_3_length_481257_cov_229_487344_241 and NODE_3_length_481257_cov_229_487344_4 and NODE_4_length_253339_cov_218_784741_169
   MetaNetX MNXR97782

7. Glycolate transport via diffusion
   Glycolate [extracellular space] ⇌ Glycolate [cytosol]
   Rhea 29447, 29448; MetaNetX MNXR100333

8. Glycerol transport via channel
   Glycerol [cytosol] ⇌ Glycerol [extracellular space]
   Genes: NODE_2_length_928667_cov_181_761190_425
   Rhea 29675, 29676; MetaNetX MNXR100343

9. Guanine reversible transport via proton symport
   Guanine [extracellular space] + H+ [extracellular space] → Guanine [cytosol] + H+ [cytosol]
   Genes: NODE_2_length_928667_cov_181_761190_116
   MetaNetX MNXR100466

10. H2O transport via diffusion
   H2O [extracellular space] ⇌ H2O [cytosol]
   Genes: none (spontaneous)
   Rhea 29667, 29668; MetaNetX MNXR98641

11. HMR 9638
   4-Aminobutanal [cytosol] ⇌ 4-Aminobutanal [extracellular space]

12. Hypoxanthine reversible transport via proton symport
   H+ [extracellular space] + Hypoxanthine [extracellular space] → H+ [cytosol] + Hypoxanthine [cytosol]
   Genes: NODE_2_length_928667_cov_181_761190_116
   MetaNetX MNXR100748

13. Potassium reversible transport  via proton symport
   H+ [extracellular space] + Potassium [extracellular space] → H+ [cytosol] + Potassium [cytosol]
   Genes: NODE_1_length_1213536_cov_153_180221_742 or (NODE_2_length_928667_cov_181_761190_805 and NODE_2_length_928667_cov_181_761190_806)
   Rhea 28490, 28491; MetaNetX MNXR100951

14. LYStiDF
   L-Lysine [extracellular space] ⇌ L-Lysine [cytosol]
   MetaNetX MNXR101269

15. Maltotetraose transport via ABC system, EC 3.6.3
   ATP [cytosol] + H2O [cytosol] + Maltotetraose [extracellular space] → ADP [cytosol] + H+ [cytosol] + Maltotetraose [cytosol] + Phosphate [cytosol]
   Genes: NODE_2_length_928667_cov_181_761190_721 and NODE_2_length_928667_cov_181_761190_722 and NODE_2_length_928667_cov_181_761190_799
   MetaNetX MNXR101360

16. Nicotinic acid transport
   Nicotinate [extracellular space] ⇌ Nicotinate [cytosol]
   MetaNetX MNXR101808

17. Sodium proton antiporter  HNA is 11
   H+ [extracellular space] + Sodium [cytosol] → H+ [cytosol] + Sodium [extracellular space]
   Genes: NODE_1_length_1213536_cov_153_180221_353 or NODE_3_length_481257_cov_229_487344_330 or NODE_6_length_203947_cov_184_665709_139 or NODE_6_length_203947_cov_184_665709_173 or NODE_6_length_203947_cov_184_665709_174 or NODE_6_length_203947_cov_184_665709_175 or NODE_6_length_203947_cov_184_665709_178
   Rhea 29419, 29420; MetaNetX MNXR101803

18. NO transport (diffusion)
   Nitric oxide [extracellular space] ⇌ Nitric oxide [cytosol]
   MetaNetX MNXR101998

19. Octadecenoate  n C181  transport in via uniport
   Octadecenoate (n-C18:1) [extracellular space] ⇌ Octadecenoate (n-C18:1) [cytosol]
   Rhea 33655, 33656; MetaNetX MNXR99110

20. L-phenylalanine transport via diffusion (extracellular to cytosol)
   L-Phenylalanine [extracellular space] ⇌ L-Phenylalanine [cytosol]
   Rhea 27950, 27951; MetaNetX MNXR102637

21. Pantothenate reversible transport via proton symport
   H+ [extracellular space] + (R)-Pantothenate [extracellular space] → H+ [cytosol] + (R)-Pantothenate [cytosol]
   Genes: NODE_1_length_1213536_cov_153_180221_162
   MetaNetX MNXR103053

22. Spermidine transport in via proton antiport
   H+ [extracellular space] + Spermidine [cytosol] → H+ [cytosol] + Spermidine [extracellular space]
   Genes: NODE_4_length_253339_cov_218_784741_125
   Rhea 28735, 28736; MetaNetX MNXR104497

23. Thymine reversible transport via facilated diffusion
   Thymine [extracellular space] ⇌ Thymine [cytosol]
   MetaNetX MNXR104853

24. D xylose reversible transport
   D-Xylose [extracellular space] ⇌ D-Xylose [cytosol]
   MetaNetX MNXR105270

25. Major Facilitator(MFS) TCDB:2.A.1.44.1
   L-Homoserine [extracellular space] ⇌ L-Homoserine [cytosol]
   MetaNetX MNXR100678

Genes: NODE_4_length_253339_cov_218_784741_132, NODE_3_length_481257_cov_229_487344_240, NODE_3_length_481257_cov_229_487344_241, NODE_3_length_481257_cov_229_487344_4, NODE_4_length_253339_cov_218_784741_169, NODE_2_length_928667_cov_181_761190_425, NODE_2_length_928667_cov_181_761190_116, NODE_1_length_1213536_cov_153_180221_742, NODE_2_length_928667_cov_181_761190_805, NODE_2_length_928667_cov_181_761190_806, NODE_2_length_928667_cov_181_761190_721, NODE_2_length_928667_cov_181_761190_722, NODE_2_length_928667_cov_181_761190_799, NODE_1_length_1213536_cov_153_180221_353, NODE_3_length_481257_cov_229_487344_330, NODE_6_length_203947_cov_184_665709_139, NODE_6_length_203947_cov_184_665709_173, NODE_6_length_203947_cov_184_665709_174, NODE_6_length_203947_cov_184_665709_175, NODE_6_length_203947_cov_184_665709_178, NODE_1_length_1213536_cov_153_180221_162, NODE_4_length_253339_cov_218_784741_125

Subsystem: Transport, extracellular